AGORA2 Escherichia coli TX1999: Pyrimidine catabolism
Organism: Escherichia coli TX1999
8 reactions and 6 genes.

1. Cytosine Deaminase (CSND), EC 3.5.4.1
   cytosine + H2O + H+ -> Ammonium + uracil  (cytosol)
   Genes: BC80_RS21845

2. Pyrimidine-Nucleoside Phosphorylase (Uracil) (PYNP2r), EC 2.4.2.2, 2.4.2.3
   phosphate + Uridine <-> alpha-D-Ribose 1-phosphate + uracil  (cytosol)
   Genes: BC80_RS03620

3. Cytidine Deaminase (CYTD), EC 3.5.4.5
   Cytidine + H2O + H+ -> Ammonium + Uridine  (cytosol)
   Genes: BC80_RS12305

4. Deoxycytidine Deaminase (DCYTD), EC 3.5.4.5
   Deoxycytidine + H2O + H+ -> Deoxyuridine + Ammonium  (cytosol)
   Genes: BC80_RS12305

5. DUTP Diphosphatase (DUTPDP), EC 3.6.1.-, 3.6.1.23, 3.6.1.9
   dUTP + H2O -> dUMP + H+ + Diphosphate  (cytosol)
   Genes: BC80_RS04815

6. 5-Nucleotidase (dUMP) (NTD1), EC 3.1.3.5, 3.1.3.89
   dUMP + H2O -> Deoxyuridine + phosphate  (cytosol)
   Genes: BC80_RS09365

7. 5-Methylcytosine aminohydrolase (MCSNAH1r), EC 3.5.4.1
   5-Methylcytosine + H2O + H+ -> Ammonium + Thymine  (cytosol)
   Genes: BC80_RS21845

8. Thymidine Phosphorylase (TMDPP), EC 2.4.2.2, 2.4.2.4
   phosphate + Thymidine <-> 2-Deoxy-D-ribose 1-phosphate + Thymine  (cytosol)
   Genes: BC80_RS00850

Genes: BC80_RS21845, BC80_RS12305, BC80_RS04815, BC80_RS09365, BC80_RS03620, BC80_RS00850